Pyrimidine metabolism in Bordetella parapertussis (strain Bpp5)
Subsystem of Path2Models BMID000000142348, a genome-scale metabolic model of Bordetella parapertussis (strain Bpp5). It holds 41 reactions and 40 genes.
The model assigns no subsystems; reactions are grouped by the KEGG pathway of their KEGG reaction, so a group may be only a fragment of its pathway. Arrows are two-way because the pipeline did not curate directions.

reaction | equation | compartment | EC | gene rule | PMID
MNXR56029_i: ATP:UMP phosphotransferase | UDP + ADP ⇌ ATP + UMP(2-) | intracellular | 2.7.4.14, 2.7.4.22, 2.7.4.25, 2.7.4.4 | BN117_2440 or BN117_1657 | -
MNXR56037_i: UMP:diphosphate phospho-alpha-D-ribosyltransferase | uracil + 5-phosphoribosyl diphosphate ⇌ diphosphate(3-) + UMP(2-) | intracellular | 2.4.2.9 | BN117_3503 | -
MNXR55810_i: Orotidine-5'-phosphate:diphosphate phospho-alpha-D-ribosyl-transferase | orotate + 5-phosphoribosyl diphosphate ⇌ diphosphate(3-) + orotidine 5'-phosphate(3-) | intracellular | 2.4.2.10 | BN117_4134 | -
MNXR3967_i: orotidine-5'-phosphate carboxy-lyase (UMP-forming) | H(+) + orotidine 5'-phosphate(3-) ⇌ CO(2) + UMP(2-) | intracellular | 4.1.1.23 | BN117_0902 | -
MNXR3875_i: Uridine 5'-monophosphate phosphohydrolase | H2O + UMP(2-) ⇌ uridine + phosphate | intracellular | 3.1.3.1, 3.1.3.2, 3.1.3.25, 3.1.3.31, 3.1.3.5, 3.1.4.16 | BN117_0428 or BN117_2755 | -
MNXR3903_i: Uridine triphosphate pyrophosphohydrolase | H(+) + diphosphate(3-) + UMP(2-) ⇌ UTP (3-) + H2O | intracellular | 3.1.3.31, 3.1.4.1, 3.6.1.19, 3.6.1.23, 3.6.1.8, 3.6.1.9 | BN117_2691 | -
MNXR59158_i: UTP:RNA uridylyltransferase | diphosphate(3-) + A 3'-phosphopolynucleotide ⇌ UTP (3-) + A 3'-phosphopolynucleotide | intracellular | 2.7.7.48, 2.7.7.52, 2.7.7.6 | BN117_0014 or BN117_0015 or BN117_0057 or BN117_2706 | -
MNXR59153_i: polyribonucleotide:phosphate uridylyltransferase | UDP + A 3'-phosphopolynucleotide ⇌ A 3'-phosphopolynucleotide + phosphate | intracellular | 2.7.7.8 | BN117_3394 | -
MNXR59157_i: CTP:RNA cytidylyltransferase (DNA-directed) | A 3'-phosphopolynucleotide + CTP(3-) ⇌ diphosphate(3-) + A 3'-phosphopolynucleotide | intracellular | 2.7.7.48, 2.7.7.6 | BN117_0014 or BN117_0015 or BN117_0057 or BN117_2706 | -
MNXR59155_i: polyribonucleotide:phosphate cytidylyltransferase | CDP + A 3'-phosphopolynucleotide ⇌ A 3'-phosphopolynucleotide + phosphate | intracellular | 2.7.7.8 | BN117_3394 | -
MNXR14584_i: Deoxycytidine triphosphate:DNA deoxynucleotidyltransferase (DNA-directed) | diphosphate(3-) + DNA ⇌ dCTP(3-) + DNA | intracellular | 2.7.7.7 | BN117_1554 or BN117_1571 or BN117_1725 or BN117_2471 or BN117_2992 or BN117_3250 or BN117_3430 or BN117_3883 or BN117_4533 | -
MNXR55764_i: ATP:dCDP phosphotransferase | H(+) + ATP + dCDP ⇌ dCTP(3-) + ADP | intracellular | 2.7.4.6 | BN117_2931 | -
MNXR1475_i: dCTP aminohydrolase | H(+) + H2O + dCTP(3-) ⇌ NH4(+) + dUTP(3-) | intracellular | 3.5.4.13, 3.5.4.14 | BN117_0791 | -
MNXR1816_i: dUTP nucleotidohydrolase | H2O + dUTP(3-) ⇌ H(+) + diphosphate(3-) + dUMP | intracellular | 3.6.1.19, 3.6.1.23 | BN117_2044 or BN117_2691 | -
MNXR56041_i: ATP:dUMP phosphotransferase | dUDP + ADP ⇌ dUMP + ATP | intracellular | 2.7.4.14, 2.7.4.22, 2.7.4.25, 2.7.4.4, 2.7.4.9, 2.7.4.- | BN117_2470 | -
MNXR5095_i: 5,10-Methylenetetrahydrofolate:dUMP C-methyltransferase | (6R)-5,10-methylenetetrahydrofolate + dUMP ⇌ dTMP + dihydrofolate(2-) | intracellular | 2.1.1.45 | BN117_0818 | -
MNXR55303_i: ATP:dTMP phosphotransferase | dTDP + ADP ⇌ dTMP + ATP | intracellular | 2.7.4.12, 2.7.4.9 | BN117_2470 | -
MNXR3878_i: Thymidylate 5'-phosphohydrolase | H2O + dTMP ⇌ thymidine + phosphate | intracellular | 3.1.3.35, 3.1.3.5 | BN117_0428 or BN117_2755 | -
MNXR14585_i: deoxythymidine triphosphate:DNA deoxynucleotidyltransferase (DNA-directed) | diphosphate(3-) + DNA ⇌ dTTP(3-) + DNA | intracellular | 2.7.7.7 | BN117_1554 or BN117_1571 or BN117_1725 or BN117_2471 or BN117_2992 or BN117_3250 or BN117_3430 or BN117_3883 or BN117_4533 | -
MNXR55761_i: ATP:dTDP phosphotransferase | H(+) + dTDP + ATP ⇌ dTTP(3-) + ADP | intracellular | 2.7.4.6 | BN117_2931 | -
MNXR55763_i: ATP:dUDP phosphotransferase | H(+) + ATP + dUDP ⇌ dUTP(3-) + ADP | intracellular | 2.7.4.6 | BN117_2931 | -
MNXR1476_i: CTP aminohydrolase | H(+) + H2O + CTP(3-) ⇌ UTP (3-) + NH4(+) | intracellular | 3.5.4.13 | BN117_0791 | -
MNXR1317_i: UTP:ammonia ligase (ADP-forming) | 2 H(+) + CTP(3-) + ADP + phosphate ⇌ UTP (3-) + NH4(+) + ATP | intracellular | 6.3.4.2 | BN117_3219 | -
MNXR55759_i: ATP:UDP phosphotransferase | H(+) + UDP + ATP ⇌ UTP (3-) + ADP | intracellular | 2.7.4.6 | BN117_2931 | -
MNXR32700_i: UTP:L-glutamine amido-ligase (ADP-forming) | 2 H(+) + CTP(3-) + ADP + L-glutamate + phosphate ⇌ UTP (3-) + H2O + ATP + L-glutamine zwitterion | intracellular | 6.3.4.2 | BN117_3219 | -
MNXR33037_i: hydrogen-carbonate:L-glutamine amido-ligase (ADP-forming, carbamate-phosphorylating) | H2O + 2 ATP + L-glutamine zwitterion + bicarbonate ⇌ 2 H(+) + carbamoyl phosphate(2-) + 2 ADP + L-glutamate + phosphate | intracellular | 6.3.5.5 | BN117_3421 or BN117_3422 | -
MNXR856_i: carbamoyl-phosphate:L-aspartate carbamoyltransferase | H(+) + N-carbamoyl-L-aspartate(2-) + phosphate ⇌ carbamoyl phosphate(2-) + L-aspartate(1-) | intracellular | 2.1.3.2 | BN117_1938 or BN117_4004 | -
MNXR9364_i: (S)-dihydroorotate:fumarate oxidoreductase | orotate + succinate(2-) ⇌ (S)-dihydroorotate + fumarate(2-) | intracellular | 1.3.98.1 | BN117_1125 | -
MNXR1576_i: (S)-dihydroorotate amidohydrolase | H2O + (S)-dihydroorotate ⇌ H(+) + N-carbamoyl-L-aspartate(2-) | intracellular | 3.5.2.3 | BN117_0922 or BN117_4003 | -
MNXR59294_i: (S)-dihydroorotate:quinone oxidoreductase | orotate + a quinol ⇌ a quinone + (S)-dihydroorotate | intracellular | 1.3.5.2 | BN117_1125 | -
MNXR5700_i: (S)-dihydroorotate:NAD+ oxidoreductase | H(+) + NADH(2-) + orotate ⇌ (S)-dihydroorotate + NAD(+) | intracellular | 1.3.1.14, 1.3.3.2, 1.3.99.11 | BN117_1125 | -
MNXR55760_i: ATP:CDP phosphotransferase | H(+) + CDP + ATP ⇌ CTP(3-) + ADP | intracellular | 2.7.4.3, 2.7.4.6 | BN117_2931 | -
MNXR55182_i: ATP:CMP phosphotransferase | CDP + ADP ⇌ ATP + CMP | intracellular | 2.7.4.14, 2.7.4.25, 2.7.4.3 | BN117_1657 | -
MNXR3877_i: Cytidine-5'-monophosphate phosphohydrolase | H2O + CMP ⇌ cytidine + phosphate | intracellular | 3.1.3.1, 3.1.3.2, 3.1.3.5 | BN117_0428 or BN117_2755 | -
MNXR8993_i: 3-hydroxypropionate:NADP+ oxidoreductase | H(+) + 3-oxopropanoate + NADPH ⇌ NADP(+) + 3-hydroxypropanoate | intracellular | 1.1.1.-, 1.1.1.298 | BN117_3005 | -
MNXR5117_i: NADPH:oxidized-thioredoxin oxidoreductase | H(+) + thioredoxin disulfide + NADPH ⇌ thioredoxin + NADP(+) | intracellular | 1.6.4.5, 1.8.1.9 | BN117_1202 or BN117_4426 | -
MNXR55892_i: 2'-Deoxyuridine 5'-diphosphate:oxidized-thioredoxin 2'-oxidoreductase | thioredoxin + UDP ⇌ thioredoxin disulfide + H2O + dUDP | intracellular | 1.17.4.1 | BN117_3977 or BN117_3978 | -
MNXR55890_i: 2'-Deoxycytidine diphosphate:oxidized-thioredoxin 2'-oxidoreductase | thioredoxin + CDP ⇌ thioredoxin disulfide + H2O + dCDP | intracellular | 1.17.4.1 | BN117_3977 or BN117_3978 | -
MNXR55188_i: ATP:dCMP phosphotransferase | dCDP + ADP ⇌ dCMP(2-) + ATP | intracellular | 2.7.4.14, 2.7.4.25, 2.7.4.- | BN117_1657 | -
MNXR3876_i: 2'-Deoxycytidine 5'-monophosphate phosphohydrolase | H2O + dCMP(2-) ⇌ 2'-deoxycytidine + phosphate | intracellular | 3.1.3.-, 3.1.3.5 | BN117_0428 or BN117_2755 | -
MNXR55753_i: dCDP nucleotidohydrolase | H2O + dCDP ⇌ H(+) + dCMP(2-) + phosphate | intracellular | 3.6.1.12, 3.6.1.15, 3.6.1.19, 3.6.1.6, 3.6.1.9 | BN117_1657 | -

Genes: BN117_3977, BN117_3978, BN117_2440, BN117_1657, BN117_3421, BN117_3422, BN117_1938, BN117_4004, BN117_0922, BN117_4003, BN117_1125, BN117_4134, BN117_3394, BN117_0014, BN117_0015, BN117_0057, BN117_2706, BN117_2931, BN117_0791, BN117_3219, BN117_3503, BN117_0428, BN117_2755, BN117_1202, BN117_4426, BN117_1554, BN117_1571, BN117_1725, BN117_2471, BN117_2992, BN117_3250, BN117_3430, BN117_3883, BN117_4533, BN117_2044, BN117_2691, BN117_2470, BN117_0818, BN117_0902, BN117_3005